Pathway: Pentose phosphate pathway - Bordetella pertussis 18323
KEGG pathway bper00030
Organism: Bordetella pertussis 18323 (Prokaryotes > Bacteria > Betaproteobacteria > Bordetella)
The steps and any description are KEGG's general ones. This genome's genes are matched to them by orthology.
Class: Metabolism > Carbohydrate metabolism

The pentose phosphate pathway is a process of glucose turnover that produces NADPH as reducing equivalents and pentoses as essential parts of nucleotides. There are two different phases in the pathway. One is irreversible oxidative phase in which glucose-6P is converted to ribulose-5P by oxidative decarboxylation, and NADPH is generated. The other is reversible non-oxidative phase in which phosphorylated sugars are interconverted to generate xylulose-5P, ribulose-5P, and ribose-5P. Phosphoribosyl pyrophosphate (PRPP) formed from ribose-5P is an activated compound used in the biosynthesis of histidine and purine/pyrimidine nucleotides. This pathway map also shows the Entner-Doudoroff pathway where 6-P-gluconate is dehydrated and then cleaved into pyruvate and glyceraldehyde-3P.

Pentose phosphate pathway, non-oxidative phase, fructose-6P => ribose-5P (module M00007, complete in this genome):
Step 1: D-Fructose 6-phosphate + D-Glyceraldehyde 3-phosphate <=> D-Erythrose 4-phosphate + D-Xylulose 5-phosphate (R01067, EC 2.2.1.1). Catalysed by transketolase: tktA (BN118_1338).
Step 2: D-Erythrose 4-phosphate + D-Fructose 6-phosphate <=> Sedoheptulose 7-phosphate + D-Glyceraldehyde 3-phosphate. Sedoheptulose 7-phosphate + D-Glyceraldehyde 3-phosphate <=> D-Erythrose 4-phosphate + D-Fructose 6-phosphate (R08575, EC 2.2.1.2). Catalysed by transaldolase: talB (BN118_1108).
Step 3: Sedoheptulose 7-phosphate + D-Glyceraldehyde 3-phosphate <=> D-Ribose 5-phosphate + D-Xylulose 5-phosphate (R01641, EC 2.2.1.1). Catalysed by transketolase: tktA.
Step 4: D-Xylulose 5-phosphate <=> D-Ribulose 5-phosphate. D-Ribulose 5-phosphate <=> D-Xylulose 5-phosphate (R01529, EC 5.1.3.1). Catalysed by ribulose-phosphate 3-epimerase: cfxE (BN118_0296).
Step 5: D-Ribulose 5-phosphate <=> D-Ribose 5-phosphate. D-Ribose 5-phosphate <=> D-Ribulose 5-phosphate (R01056, EC 5.3.1.6). Catalysed by ribose 5-phosphate isomerase A: rpiA (BN118_2264).

Pentose phosphate pathway (Pentose phosphate cycle) (module M00004, partly present):
Step 1: beta-D-Glucose 6-phosphate => D-Glucono-1,5-lactone 6-phosphate. Reaction R02736 or R10907. No gene is listed for this step.
Step 2: D-Glucono-1,5-lactone 6-phosphate => 6-Phospho-D-gluconate. Reaction R02035. No gene is listed for this step.
Step 3: 6-Phospho-D-gluconate => D-Ribulose 5-phosphate. Reaction R01528 or R10221. No gene is listed for this step.
Step 4: D-Ribulose 5-phosphate <=> D-Xylulose 5-phosphate. Reaction R01529 (cfxE), as in step 4 of module M00007.
Step 5: From the product of step 3: D-Ribulose 5-phosphate <=> D-Ribose 5-phosphate. Reaction R01056 (rpiA), as in step 5 of module M00007.
Step 6: D-Ribose 5-phosphate + D-Xylulose 5-phosphate <=> Sedoheptulose 7-phosphate + D-Glyceraldehyde 3-phosphate. Reaction R01641 (tktA), as in step 3 of module M00007.
Step 7: Sedoheptulose 7-phosphate + D-Glyceraldehyde 3-phosphate <=> D-Erythrose 4-phosphate + D-Fructose 6-phosphate. Reaction R08575 (talB), as in step 2 of module M00007.
Step 8: D-Erythrose 4-phosphate + D-Xylulose 5-phosphate <=> D-Fructose 6-phosphate + D-Glyceraldehyde 3-phosphate. Reaction R01067 (tktA), as in step 1 of module M00007.
Step 9: D-Fructose 6-phosphate <=> alpha-D-Glucose 6-phosphate. alpha-D-Glucose 6-phosphate <=> D-Fructose 6-phosphate (R13199, EC 5.3.1.9). Catalysed by glucose-6-phosphate isomerase: pgi (BN118_0979), pgi (BN118_2807).
Step 10: alpha-D-Glucose 6-phosphate <=> beta-D-Glucose 6-phosphate (R02739, EC 5.3.1.9). Catalysed by glucose-6-phosphate isomerase: pgi.

Further reactions:
  D-Fructose 1,6-bisphosphate <=> D-Glyceraldehyde 3-phosphate. D-Fructose 1,6-bisphosphate <=> Glycerone phosphate + D-Glyceraldehyde 3-phosphate (R01068, EC 4.1.2.13). Catalysed by fructose-bisphosphate aldolase, class II: cbbA (BN118_1929).
  D-Ribose 5-phosphate <=> 5-Phospho-alpha-D-ribose 1-diphosphate. ATP + D-Ribose 5-phosphate <=> AMP + 5-Phospho-alpha-D-ribose 1-diphosphate (R01049, EC 2.7.6.1). Catalysed by ribose-phosphate pyrophosphokinase: prsA (BN118_2790).
  D-Fructose 1,6-bisphosphate => D-Fructose 6-phosphate. D-Fructose 1,6-bisphosphate + H2O <=> D-Fructose 6-phosphate + Orthophosphate (R00762, EC 3.1.3.11). Catalysed by fructose-1,6-bisphosphatase I: fbp (BN118_2356).
  alpha-D-Glucose 6-phosphate <=> beta-D-Fructose 6-phosphate (R02740, EC 5.3.1.9). Catalysed by glucose-6-phosphate isomerase: pgi.
  alpha-D-Ribose 1-phosphate <=> D-Ribose 5-phosphate (R01057, EC 5.4.2.2). Catalysed by phosphomannomutase / phosphoglucomutase: pgm (BN118_0978), pgm (BN118_2806).

Modules complete in this genome:
  PRPP biosynthesis, ribose-5P => PRPP (M00005)
  Pentose phosphate pathway, non-oxidative phase, fructose-6P => ribose-5P (M00007)
